One subsystem of blankName (saracardoso/Metabolic_Models), a genome-scale metabolic model of Homo sapiens: 50 reactions and 9 genes.

1. MAR03053
   12,15,18,21-tetracosatetraenoyl-CoA + 11 CoA + 11 H2O + 11 NAD+ + 7 O2 -> 12 acetyl-CoA + 11 H+ + 7 H2O2 + 11 NADH  (peroxisome)

2. MAR03054
   (9Z,12Z,15Z,18Z,21Z)-tetracosapentaenoyl-CoA + 11 CoA + 11 H2O + 11 NAD+ + 6 O2 -> 12 acetyl-CoA + 11 H+ + 6 H2O2 + 11 NADH  (peroxisome) Closed in the default model.

3. MAR03055
   (9Z,12Z,15Z,18Z)-tetracosatetraenoyl-CoA + 11 CoA + 11 H2O + 11 NAD+ + 11 O2 -> 12 acetyl-CoA + 3 H+ + 11 H2O2 + 11 NADH  (peroxisome) Closed in the default model.

4. MAR03057, EC 1.3.3.6
   hexacosanoyl-CoA + O2 -> (2E)-hexacosenoyl-CoA + H2O2  (peroxisome)
   Genes: ACOX3 or ACOX1
   Evidence: PMID 7876265, 17458872

5. MAR03058, EC 4.2.1.17
   (2E)-hexacosenoyl-CoA + H2O -> 3-hydroxyhexacosanoyl-CoA  (peroxisome)
   Genes: HADHA and EHHADH and ECI1 and ECI2
   Evidence: PMID 16385454, 8902629, 9089413

6. MAR03059, EC 1.1.1.35, 1.1.1.211
   3-hydroxyhexacosanoyl-CoA + NAD+ -> 3-oxohexacosanoyl-CoA + H+ + NADH  (peroxisome)
   Genes: ACAA1 and EHHADH and HSD17B4
   Evidence: PMID 16385454, 8902629, 9089413

7. MAR03060, EC 2.3.1.16
   3-oxohexacosanoyl-CoA + CoA -> acetyl-CoA + tetracosanoyl-CoA  (peroxisome)
   Genes: ACAA1 and MYO5B
   Evidence: PMID 1679347

8. MAR03062, EC 1.3.3.6
   O2 + tetracosanoyl-CoA -> (2E)-tetracosenoyl-CoA + H2O2  (peroxisome)
   Genes: ACOX3 or ACOX1

9. MAR03063, EC 4.2.1.17
   (2E)-tetracosenoyl-CoA + H2O -> 3-hydroxytetracosanoyl-CoA  (peroxisome)
   Genes: HADHA and EHHADH and ECI1 and ECI2

10. MAR03064, EC 1.1.1.35, 1.1.1.211
   3-hydroxytetracosanoyl-CoA + NAD+ -> 3-oxotetracosanoyl-CoA + H+ + NADH  (peroxisome)
   Genes: ACAA1 and EHHADH and HSD17B4

11. MAR03065, EC 2.3.1.16
   3-oxotetracosanoyl-CoA + CoA -> acetyl-CoA + docosanoyl-CoA  (peroxisome)
   Genes: ACAA1 and MYO5B

12. MAR03066, EC 1.3.3.6
   docosanoyl-CoA + O2 -> (2E)-docosenoyl-CoA + H2O2  (peroxisome)
   Genes: ACOX3 or ACOX1

13. MAR03067, EC 4.2.1.17
   (2E)-docosenoyl-CoA + H2O -> 3-hydroxydocosanoyl-CoA  (peroxisome)
   Genes: HADHA and EHHADH and ECI1 and ECI2

14. MAR03068, EC 1.1.1.35, 1.1.1.211
   3-hydroxydocosanoyl-CoA + NAD+ -> 3-oxodocosanoyl-CoA + H+ + NADH  (peroxisome)
   Genes: ACAA1 and EHHADH and HSD17B4

15. MAR03069, EC 2.3.1.16
   3-oxodocosanoyl-CoA + CoA -> acetyl-CoA + eicosanoyl-CoA  (peroxisome)
   Genes: ACAA1 and MYO5B

16. MAR03070, EC 1.3.3.6
   eicosanoyl-CoA + O2 -> (2E)-eicosenoyl-CoA + H2O2  (peroxisome)
   Genes: ACOX3 or ACOX1

17. MAR03071, EC 4.2.1.17
   (2E)-eicosenoyl-CoA + H2O -> 3-hydroxyeicosanoyl-CoA  (peroxisome)
   Genes: HADHA and EHHADH and ECI1 and ECI2

18. MAR03072, EC 1.1.1.35, 1.1.1.211
   3-hydroxyeicosanoyl-CoA + NAD+ -> 3-oxoeicosanoyl-CoA + H+ + NADH  (peroxisome)
   Genes: ACAA1 and EHHADH and HSD17B4

19. MAR03073, EC 2.3.1.16
   3-oxoeicosanoyl-CoA + CoA -> acetyl-CoA + stearoyl-CoA  (peroxisome)
   Genes: ACAA1 and MYO5B

20. MAR03074, EC 1.3.3.6
   O2 + stearoyl-CoA -> (2E)-octadecenoyl-CoA + H2O2  (peroxisome)
   Genes: ACOX3 or ACOX1

21. MAR03075, EC 4.2.1.17
   (2E)-octadecenoyl-CoA + H2O -> 3-hydroxyoctadecanoyl-CoA  (peroxisome)
   Genes: HADHA and EHHADH and ECI1 and ECI2

22. MAR03076, EC 1.1.1.35, 1.1.1.211
   3-hydroxyoctadecanoyl-CoA + NAD+ -> 3-oxooctadecanoyl-CoA + H+ + NADH  (peroxisome)
   Genes: ACAA1 and EHHADH and HSD17B4

23. MAR03077, EC 2.3.1.16
   3-oxooctadecanoyl-CoA + CoA -> acetyl-CoA + palmitoyl-CoA  (peroxisome)
   Genes: ACAA1 and MYO5B

24. MAR03078, EC 1.3.3.6
   O2 + palmitoyl-CoA -> (2E)-hexadecenoyl-CoA + H2O2  (peroxisome)
   Genes: ACOX3 or ACOX1
   Evidence: PMID 17603022, 6240978, 7876265

25. MAR03079, EC 4.2.1.17
   (2E)-hexadecenoyl-CoA + H2O -> (S)-3-hydroxyhexadecanoyl-CoA  (peroxisome)
   Genes: HADHA and EHHADH and ECI1 and ECI2
   Evidence: PMID 8012501, 8188243

26. MAR03080, EC 1.1.1.35, 1.1.1.211
   (S)-3-hydroxyhexadecanoyl-CoA + NAD+ -> 3-oxopalmitoyl-CoA + H+ + NADH  (peroxisome)
   Genes: ACAA1 and EHHADH and HSD17B4
   Evidence: PMID 10231530, 10329704, 1550553, 1651711, 7150615, 8188243, 8687463, 9553139

27. MAR03081, EC 2.3.1.16
   3-oxopalmitoyl-CoA + CoA -> acetyl-CoA + myristoyl-CoA  (peroxisome)
   Genes: ACAA1 and MYO5B
   Evidence: PMID 10706581, 1121274, 1679347, 3194209, 6378901, 8241273

28. MAR03082, EC 1.3.3.6
   myristoyl-CoA + O2 -> (2E)-tetradecenoyl-CoA + H2O2  (peroxisome)
   Genes: ACOX3 or ACOX1
   Evidence: PMID 17603022, 6240978, 7876265

29. MAR03083, EC 4.2.1.17
   (2E)-tetradecenoyl-CoA + H2O -> (S)-3-hydroxytetradecanoyl-CoA  (peroxisome)
   Genes: HADHA and EHHADH and ECI1 and ECI2
   Evidence: PMID 8012501, 8188243

30. MAR03084, EC 1.1.1.35, 1.1.1.211
   (S)-3-hydroxytetradecanoyl-CoA + NAD+ -> 3-oxotetradecanoyl-CoA + H+ + NADH  (peroxisome)
   Genes: ACAA1 and EHHADH and HSD17B4
   Evidence: PMID 10231530, 10329704, 1550553, 1651711, 7150615, 8188243, 8687463, 9553139

31. MAR03085, EC 2.3.1.16
   3-oxotetradecanoyl-CoA + CoA -> acetyl-CoA + lauroyl-CoA  (peroxisome)
   Genes: ACAA1 and MYO5B
   Evidence: PMID 1121274, 1679347, 3194209, 6378901, 8241273

32. MAR03086, EC 1.3.3.6
   lauroyl-CoA + O2 -> (2E)-dodecenoyl-CoA + H2O2  (peroxisome)
   Genes: ACOX3 or ACOX1
   Evidence: PMID 17603022, 6240978, 7876265 Closed in the default model.

33. MAR03087, EC 4.2.1.17
   (2E)-dodecenoyl-CoA + H2O -> (S)-3-hydroxydodecanoyl-CoA  (peroxisome)
   Genes: HADHA and EHHADH and ECI1 and ECI2
   Evidence: PMID 8012501, 8188243

34. MAR03088, EC 1.1.1.35, 1.1.1.211
   (S)-3-hydroxydodecanoyl-CoA + NAD+ -> 3-oxododecanoyl-CoA + H+ + NADH  (peroxisome)
   Genes: ACAA1 and EHHADH and HSD17B4
   Evidence: PMID 10231530, 10329704, 1550553, 1651711, 7150615, 8188243, 8687463, 9553139

35. MAR03089, EC 2.3.1.16
   3-oxododecanoyl-CoA + CoA -> acetyl-CoA + decanoyl-CoA  (peroxisome)
   Genes: ACAA1 and MYO5B
   Evidence: PMID 1121274, 1679347, 3194209, 6378901, 8241273

36. MAR03090, EC 1.3.3.6
   decanoyl-CoA + O2 -> (2E)-decenoyl-CoA + H2O2  (peroxisome)
   Genes: ACOX3 or ACOX1
   Evidence: PMID 17603022, 6240978, 7876265 Closed in the default model.

37. MAR03091, EC 4.2.1.17
   (2E)-decenoyl-CoA + H2O -> (S)-hydroxydecanoyl-CoA  (peroxisome)
   Genes: HADHA and EHHADH and ECI1 and ECI2
   Evidence: PMID 8012501, 8188243

38. MAR03092, EC 1.1.1.35, 1.1.1.211
   (S)-hydroxydecanoyl-CoA + NAD+ -> 3-oxodecanoyl-CoA + H+ + NADH  (peroxisome)
   Genes: ACAA1 and EHHADH and HSD17B4
   Evidence: PMID 10231530, 10329704, 1550553, 1651711, 7150615, 8188243, 8687463, 9553139

39. MAR03093, EC 2.3.1.16
   3-oxodecanoyl-CoA + CoA -> acetyl-CoA + octanoyl-CoA  (peroxisome)
   Genes: ACAA1 and MYO5B
   Evidence: PMID 1121274, 1679347, 3194209, 6378901, 8241273

40. MAR03094, EC 1.3.3.6
   O2 + octanoyl-CoA -> (2E)-octenoyl-CoA + H2O2  (peroxisome)
   Genes: ACOX3 or ACOX1
   Evidence: PMID 13295225, 3597357

41. MAR03095, EC 4.2.1.17
   (2E)-octenoyl-CoA + H2O -> (S)-hydroxyoctanoyl-CoA  (peroxisome)
   Genes: HADHA and EHHADH and ECI1 and ECI2
   Evidence: PMID 8012501, 8188243, 13295248

42. MAR03096, EC 1.1.1.35, 1.1.1.211
   (S)-hydroxyoctanoyl-CoA + NAD+ -> 3-oxooctanoyl-CoA + H+ + NADH  (peroxisome)
   Genes: ACAA1 and EHHADH and HSD17B4
   Evidence: PMID 10231530, 10329704, 1550553, 1651711, 7150615, 8188243, 8687463, 9553139, 8687463

43. MAR03097, EC 2.3.1.16
   3-oxooctanoyl-CoA + CoA -> acetyl-CoA + hexanoyl-CoA  (peroxisome)
   Genes: ACAA1 and MYO5B
   Evidence: PMID 1121274, 1679347, 3194209, 6378901, 8241273, 1550553

44. MAR03098, EC 1.3.3.6
   hexanoyl-CoA + O2 -> (2E)-hexenoyl-CoA + H2O2  (peroxisome)
   Genes: ACOX3 or ACOX1
   Evidence: PMID 13295225, 3597357

45. MAR03099, EC 4.2.1.17
   (2E)-hexenoyl-CoA + H2O -> (S)-hydroxyhexanoyl-CoA  (peroxisome)
   Genes: HADHA and EHHADH and ECI1 and ECI2
   Evidence: PMID 8012501, 8188243

46. MAR03100, EC 1.1.1.35, 1.1.1.211
   (S)-hydroxyhexanoyl-CoA + NAD+ -> 3-oxohexanoyl-CoA + H+ + NADH  (peroxisome)
   Genes: ACAA1 and EHHADH and HSD17B4
   Evidence: PMID 10231530, 10329704, 1550553, 1651711, 7150615, 8188243, 8687463, 9553139, 8687463

47. MAR03101, EC 2.3.1.16
   3-oxohexanoyl-CoA + CoA -> acetyl-CoA + butyryl-CoA  (peroxisome)
   Genes: ACAA1 and MYO5B
   Evidence: PMID 10806397, 1121274, 1679347, 1735445, 1979337, 2048733, 3194209, 6378901, 8241273, 1550553

48. MAR03102, EC 1.3.3.6
   butyryl-CoA + O2 -> crotonyl-CoA + H2O2  (peroxisome)
   Genes: ACOX3 or ACOX1
   Evidence: PMID 13295225, 3597357

49. MAR03103, EC 4.2.1.17
   crotonyl-CoA + H2O -> (S)-3-hydroxybutyryl-CoA  (peroxisome)
   Genes: HADHA and EHHADH and ECI1 and ECI2
   Evidence: PMID 1735445, 8012501, 8188243, 13295248

50. MAR03104, EC 1.1.1.35, 1.1.1.211
   (S)-3-hydroxybutyryl-CoA + NAD+ -> acetoacetyl-CoA + H+ + NADH  (peroxisome)
   Genes: ACAA1 and EHHADH and HSD17B4
   Evidence: PMID 10231530, 10329704, 1651711, 1735445, 6773478, 7150615, 8188243, 8687463, 9553139, 8687463, 10231530

Genes: ACOX3, ACOX1, HADHA, EHHADH, ECI1, ECI2, ACAA1, HSD17B4, MYO5B

Subsystem: Beta oxidation of even-chain fatty acids (peroxisomal)